One subsystem of ML_bin_13_pep (JianfengLiu1/Biohydrogen_GEMs_iMeta), a genome-scale metabolic model of an organism or community that the file does not name: 20 reactions and 5 genes.
The model file names no subsystems; reactions are grouped by the subsystem or pathway that their identifiers have in BiGG, VMH, KEGG or MetaCyc, so a group may be only a fragment of its pathway.

reaction | equation | compartment | EC | gene rule | PMID
Copper transport in via permease (no H+) | Copper [periplasm] → Copper [cytosol] | several | - | - | -
Hydrogen sulfide oxidation | Hydrogen sulfide + 2 O2 → 2 H+ + Sulfate | cytosol | - | none (spontaneous) | -
Potassium transport in via proton symport (periplasm) | H+ [periplasm] + Potassium [periplasm] → H+ [cytosol] + Potassium [cytosol] | several | - | ML_bin_13_GM000319 | -
Magnesium (Mg+2) transport in/out via proton antiport (periplasm) | 2 H+ [periplasm] + Magnesium [cytosol] → 2 H+ [cytosol] + Magnesium [periplasm] | several | - | - | -
Nitrious oxide transport (diffusion) | Nitrous oxide [periplasm] ⇌ Nitrous oxide [cytosol] | several | - | none (spontaneous) | -
Nitric Oxide Synthase (intermediate forming) | L-Arginine + Nicotinamide adenine dinucleotide phosphate - reduced + O2 → H2O + Nicotinamide adenine dinucleotide phosphate + N-(omega)-Hydroxyarginine | cytosol | - | - | -
N-omega-Hydroxyarginine NADPH oxygen oxidoreductase | Nicotinamide adenine dinucleotide phosphate - reduced + 2 N-(omega)-Hydroxyarginine + O2 ⇌ 2 L-Citrulline + 3 H+ + Nicotinamide adenine dinucleotide phosphate + 2 Nitric oxide | cytosol | - | - | -
NO transport (diffusion) | Nitric oxide [periplasm] ⇌ Nitric oxide [cytosol] | several | - | none (spontaneous) | -
O2 transport via diffusion (periplasm) | O2 [periplasm] ⇌ O2 [cytosol] | several | - | none (spontaneous) | -
Phosphate transport via ABC system (uptake, periplasm) | ATP [cytosol] + H2O [cytosol] + Phosphate [periplasm] → ADP [cytosol] + H+ [cytosol] + 2 Phosphate [cytosol] | several | 3.6.3.27 | ML_bin_13_GM000460 | -
Cadmium (Cd+2) transport out via proton antiport (periplasm) | Cadmium [cytosol] + H+ [periplasm] → Cadmium [periplasm] + H+ [cytosol] | several | - | ML_bin_13_GM000708 | -
Cadmium (+2) transport in via permease (no H+) | Cadmium [periplasm] → Cadmium [cytosol] | several | - | - | -
Cobalt (Co+2) transport out via proton antiport (periplasm) | Co2+ [cytosol] + H+ [periplasm] → Co2+ [periplasm] + H+ [cytosol] | several | - | ML_bin_13_GM000708 | -
Cobalt transport in via permease (no H+) | Co2+ [periplasm] → Co2+ [cytosol] | several | - | - | -
Manganese (Mn+2) transport out via proton antiport (periplasm) | H+ [periplasm] + Manganese [cytosol] → H+ [cytosol] + Manganese [periplasm] | several | - | ML_bin_13_GM000708 | -
Manganese Mn2 transport via ABC system periplasm | ATP [cytosol] + H2O [cytosol] + Manganese [periplasm] → ADP [cytosol] + H+ [cytosol] + Manganese [cytosol] + Phosphate [cytosol] | several | 3.6.3.35 | ML_bin_13_GM001901 | -
Nickle (Ni+2) transport out via proton antiport (periplasm) | H+ [periplasm] + Nickel [cytosol] → H+ [cytosol] + Nickel [periplasm] | several | - | ML_bin_13_GM000708 | -
Nickel (+2) transport in via permease (no H+) | Nickel [periplasm] → Nickel [cytosol] | several | - | - | -
Zinc (Zn+2) transport out via proton antiport (periplasm) | H+ [periplasm] + Zinc [cytosol] → H+ [cytosol] + Zinc [periplasm] | several | - | ML_bin_13_GM000708 | -
Zinc (Zn+2) transport via ABC system (periplasm) | ATP [cytosol] + H2O [cytosol] + Zinc [periplasm] → ADP [cytosol] + H+ [cytosol] + Phosphate [cytosol] + Zinc [cytosol] | several | 3.6.3.5 | ML_bin_13_GM000609 and ML_bin_13_GM001901 | -

Subsystem: Inorganic Ion Transport and Metabolism